Pathway: Glutathione metabolism - Caldicellulosiruptor acetigenus I77R1B
KEGG pathway cki00480
Organism: Caldicellulosiruptor acetigenus I77R1B (Prokaryotes > Bacteria > other Bacillota > Caldicellulosiruptor)
The steps and any description are KEGG's general ones. This genome's genes are matched to them by orthology.
Class: Metabolism > Metabolism of other amino acids

## Reactions
  Putrescine => Spermidine. S-Adenosylmethioninamine + Putrescine <=> 5'-Methylthioadenosine + Spermidine (R01920, EC 2.5.1.16). Catalysed by spermidine synthase: Calkr_1299.
  Cadaverine => Aminopropylcadaverine. S-Adenosylmethioninamine + Cadaverine <=> 5'-Methylthioadenosine + Aminopropylcadaverine (R08359, EC 2.5.1.16). Catalysed by spermidine synthase: Calkr_1299.
